Achromobacter xylosoxidans GCA_029837755.1 (cristalzucsd/Achromobacter_xylosoxidans): Transport
Organism: Achromobacter xylosoxidans
40 reactions and 3 genes.
The model file names no subsystems; reactions are grouped by the subsystem or pathway that their identifiers have in BiGG, VMH, KEGG or MetaCyc, so a group may be only a fragment of its pathway.

reaction | equation | compartment | EC | gene rule | PMID
DsbA protein reoxidation reaction (aerobic) | Periplasmic protein disulfide isomerase I (reduced) [periplasm] + Ubiquinone-8 [cytoplasm] -> Ubiquinol-8 [cytoplasm] + Periplasmic protein disulfide isomerase I (oxidized) [periplasm] | several | - | G_MDH0523871__46__1 [MDH0523871.1] and G_MDH0522304__46__1 [MDH0522304.1] | -
gg4abut transport via diffusion | Gamma-glutamyl-gamma aminobutyric acid [extracellular] <-> Gamma-glutamyl-gamma aminobutyric acid [periplasm] | several | - | - | -
gg4abut transport via diffusion | Gamma-glutamyl-gamma aminobutyric acid [periplasm] <-> Gamma-glutamyl-gamma aminobutyric acid [cytoplasm] | several | - | - | -
acglu transport via diffusion | N-Acetyl-L-glutamate [extracellular] <-> N-Acetyl-L-glutamate [periplasm] | several | - | - | -
acglu transport via diffusion | N-Acetyl-L-glutamate [periplasm] <-> N-Acetyl-L-glutamate [cytoplasm] | several | - | - | -
glu__D transport via diffusion | D-Glutamate [extracellular] <-> D-Glutamate [periplasm] | several | - | - | -
glu__D transport via diffusion | D-Glutamate [periplasm] <-> D-Glutamate [cytoplasm] | several | - | - | -
Hydroxylamine transport via diffusion | Hydroxylamine [extracellular] -> Hydroxylamine [periplasm] | several | - | - | -
Hydroxylamine transport via diffusion | Hydroxylamine [periplasm] -> Hydroxylamine [cytoplasm] | several | - | - | -
Dipeptide transport via ABC system gly asp | ATP [cytoplasm] + H2O [cytoplasm] + Gly asp L [extracellular] -> H+ [cytoplasm] + ADP [cytoplasm] + Phosphate [cytoplasm] + Gly asp L [periplasm] | several | - | - | -
Dipeptide transport via diffusion | Gly asp L [periplasm] -> Gly asp L [cytoplasm] | several | - | - | -
Dipeptide transport via ABC system gly glu | ATP [cytoplasm] + H2O [cytoplasm] + Gly glu L [extracellular] -> H+ [cytoplasm] + ADP [cytoplasm] + Phosphate [cytoplasm] + Gly glu L [periplasm] | several | - | - | -
Dipeptide transport via diffusion | Gly glu L [periplasm] -> Gly glu L [cytoplasm] | several | - | - | -
Dipeptide transport via ABC system ala gly | ATP [cytoplasm] + H2O [cytoplasm] + L alanylglycine [extracellular] -> H+ [cytoplasm] + ADP [cytoplasm] + Phosphate [cytoplasm] + L alanylglycine [periplasm] | several | - | - | -
L_alagly transport via diffusion | L alanylglycine [periplasm] -> L alanylglycine [cytoplasm] | several | - | - | -
Dipeptide transport via ABC system gly pro L | ATP [cytoplasm] + H2O [cytoplasm] + Gly pro L [extracellular] -> H+ [cytoplasm] + ADP [cytoplasm] + Phosphate [cytoplasm] + Gly pro L [periplasm] | several | - | - | -
gly_pro__L transport via diffusion | Gly pro L [periplasm] -> Gly pro L [cytoplasm] | several | - | - | -
Dipeptide transport via ABC system ala asp | ATP [cytoplasm] + H2O [cytoplasm] + Ala L asp L [extracellular] -> H+ [cytoplasm] + ADP [cytoplasm] + Phosphate [cytoplasm] + Ala L asp L [periplasm] | several | - | - | -
ala_L_asp__L transport via diffusion | Ala L asp L [periplasm] -> Ala L asp L [cytoplasm] | several | - | - | -
Dipeptide transport via ABC system ala gln | ATP [cytoplasm] + H2O [cytoplasm] + Ala Gln [extracellular] -> H+ [cytoplasm] + ADP [cytoplasm] + Phosphate [cytoplasm] + Ala Gln [periplasm] | several | - | - | -
ala_L_gln__L transport via diffusion | Ala Gln [periplasm] -> Ala Gln [cytoplasm] | several | - | - | -
Dipeptide transport via ABC system ala glu | ATP [cytoplasm] + H2O [cytoplasm] + Ala L glu L [extracellular] -> H+ [cytoplasm] + ADP [cytoplasm] + Phosphate [cytoplasm] + Ala L glu L [periplasm] | several | - | - | -
ala_L_glu__L transport via diffusion | Ala L glu L [periplasm] -> Ala L glu L [cytoplasm] | several | - | - | -
Dipeptide transport via ABC system ala his | ATP [cytoplasm] + H2O [cytoplasm] + Ala His [extracellular] -> H+ [cytoplasm] + ADP [cytoplasm] + Phosphate [cytoplasm] + Ala His [periplasm] | several | - | - | -
ala_L_his__L transport via diffusion | Ala His [periplasm] -> Ala His [cytoplasm] | several | - | - | -
Dipeptide transport via ABC system ala leu | ATP [cytoplasm] + H2O [cytoplasm] + Ala Leu [extracellular] -> H+ [cytoplasm] + ADP [cytoplasm] + Phosphate [cytoplasm] + Ala Leu [periplasm] | several | - | - | -
ala_L_leu__L transport via diffusion | Ala Leu [periplasm] -> Ala Leu [cytoplasm] | several | - | - | -
Dipeptide transport via ABC system ala thr | ATP [cytoplasm] + H2O [cytoplasm] + Ala L Thr L [extracellular] -> H+ [cytoplasm] + ADP [cytoplasm] + Phosphate [cytoplasm] + Ala L Thr L [periplasm] | several | - | - | -
ala_L_Thr__L transport via diffusion | Ala L Thr L [periplasm] -> Ala L Thr L [cytoplasm] | several | - | - | -
Dipeptide transport via ABC system gly asn | ATP [cytoplasm] + H2O [cytoplasm] + Gly asn L [extracellular] -> H+ [cytoplasm] + ADP [cytoplasm] + Phosphate [cytoplasm] + Gly asn L [periplasm] | several | - | - | -
gly_asn__L transport via diffusion | Gly asn L [periplasm] -> Gly asn L [cytoplasm] | several | - | - | -
Dipeptide transport via ABC system gly gln | ATP [cytoplasm] + H2O [cytoplasm] + Gly Gln [extracellular] -> H+ [cytoplasm] + ADP [cytoplasm] + Phosphate [cytoplasm] + Gly Gln [periplasm] | several | - | - | -
gly_gln__L transport via diffusion | Gly Gln [periplasm] -> Gly Gln [cytoplasm] | several | - | - | -
Dipeptide transport via ABC system gly met | ATP [cytoplasm] + H2O [cytoplasm] + Gly Met [extracellular] -> H+ [cytoplasm] + ADP [cytoplasm] + Phosphate [cytoplasm] + Gly Met [periplasm] | several | - | - | -
gly_met__L transport via diffusion | Gly Met [periplasm] -> Gly Met [cytoplasm] | several | - | - | -
Dipeptide transport via ABC system met ala | ATP [cytoplasm] + H2O [cytoplasm] + Met L ala L [extracellular] -> H+ [cytoplasm] + ADP [cytoplasm] + Phosphate [cytoplasm] + Met L ala L [periplasm] | several | - | - | -
met_L_ala__L transport via diffusion | Met L ala L [periplasm] -> Met L ala L [cytoplasm] | several | - | - | -
Ammonia monooxygenase | 2 H+ [cytoplasm] + Ammonium [periplasm] + Ubiquinol-8 [cytoplasm] + O2 [periplasm] -> H2O [periplasm] + 3 H+ [periplasm] + Ubiquinone-8 [cytoplasm] + Hydroxylamine [periplasm] | several | - | G_MDH0519057__46__1 [MDH0519057.1] | -
Cytochrome bc1 complex III | 2 H+ [cytoplasm] + Ubiquinol-8 [cytoplasm] + 2 oxidized cytochrome c [periplasm] -> 4 H+ [periplasm] + Ubiquinone-8 [cytoplasm] + 2 reduced cytochrome c [periplasm] | several | - | - | -
Cytochrome c oxidase terminal oxidase | 4 H+ [cytoplasm] + 0.5 O2 [cytoplasm] + 2 reduced cytochrome c [periplasm] -> 2 H+ [periplasm] + H2O [cytoplasm] + 2 oxidized cytochrome c [periplasm] | several | - | - | -

Genes: G_MDH0523871__46__1, G_MDH0522304__46__1, G_MDH0519057__46__1